One subsystem of AGORA2 Enterococcus faecium TX0133A, a genome-scale metabolic model of Enterococcus faecium TX0133A, version 2.01: 6 reactions and 11 genes.

1. S-Alkyl-L-cysteine S-oxide alkyl-sulfenate-lyase
   S-Alkyl-L-cysteine S-oxide <=> 2-aminoacrylic acid + Alkyl sulfenate  (cytosol)
   Genes: HMPREF9523_RS13470

2. thiol-containing-reductant:hydroperoxide oxidoreductase
   2 Aryl thiol + Hydroperoxide <=> H2O + alcohol + Oxidized thiol-containing reductant (R-S-S-R)  (cytosol)
   Genes: ahpC [WP_002288178.1]

3. 2-mercaptoethanesulfonate,acetoacetate:NADP+ oxidoreductase
   Acetoacetate + Coenzyme M + NADP+ <=> CO2 + NADPH + 2-(2-Oxopropylthio)ethanesulfonate  (cytosol)
   Genes: trxB [WP_002296150.1]

4. S-Methyl-3-phospho-1-thio-D-glycerate phosphohydrolase
   H2O + S-Methyl-3-phospho-1-thio-D-glycerate <=> H+ + S-Methyl-1-thio-D-glycerate + phosphate  (cytosol)
   Genes: WP_002320907.1

5. Thioredoxin reductase (EC 1.8.1.9)
   H+ + NADPH + Oxidized thioredoxin <=> NADP+ + Reduced thioredoxin  (cytosol)
   Genes: HMPREF9523_RS03545 or HMPREF9523_RS12030
   MetaNetX MNXR84310

6. Thiosulfate thiol sulfurtransferase
   2 Reduced glutathione + thiosulfate(2-) <=> Oxidized glutathione + Hydrogen sulfide + Sulfite  (cytosol)
   Genes: E6A31_RS02360 [WP_002286736.1] or HMPREF9523_RS04670 or WP_002300523.1 or WP_002298402.1 or HMPREF9523_RS03825
   MetaNetX MNXR84885

Subsystem: Sulfur metabolism